One subsystem of 1759399.3 (emmamglass/PATHGENN), a genome-scale metabolic model of Streptococcus sp. A12: 3 reactions and 6 genes.
The model file names no subsystems; reactions are grouped by the subsystem or pathway that their identifiers have in BiGG, VMH, KEGG or MetaCyc, so a group may be only a fragment of its pathway.
Gene identifiers with a prefix, such as stra:ATM98_00995, appear to be sequence matches in KEGG and can belong to other species.

reaction | equation | compartment | EC | gene rule | PMID
ATP:carbamate phosphotransferase | Carbamate + ATP <=> Carbamoylphosphate + ADP | cytosol | 2.7.2.2 | stra:ATM98_00995 or stra:ATM98_02855 or stra:ATM98_02860 or haxi:HAALTHF_04080n | -
ethylnitronate:oxygen 2-oxidoreductase (nitrite-forming) | Ethylnitronate + O2 + H+ + FMNH2 <=> H2O + FMN + Acetaldehyde + Nitrite | cytosol | 1.13.12.16 | amij:EQM06_11510 | -
ammonium-hydroxide:NADP+ oxidoreductase | Nitrite + 3 NADH + 4 H+ => NH4OH + H2O + 3 NAD | cytosol | 1.7.1.4 | ccb:Clocel_3480 | -

Subsystem: Nitrogen metabolism